Path2Models BMID000000141496: Lipopolysaccharide biosynthesis
Organism: Leadbetterella byssophila (strain DSM 17132 / KACC 11308 / 4M15)
12 reactions and 18 genes.
The model assigns no subsystems; reactions are grouped by the KEGG pathway of their KEGG reaction, so a group may be only a fragment of its pathway. Arrows are two-way because the pipeline did not curate directions.

1. R05146 (MNXR37169_i), EC 2.3.1.-
   (KDO)2-(lauroyl)-lipid IVA + holo-[acyl-carrier protein] <-> a dodecanoyl-[acp] + (KDO)2-lipid IVA  (intracellular)
   Genes: Lbys_1157

2. CMP-3-deoxy-D-manno-oct-2-ulosonate:(KDO)-lipid IVA 3-deoxy-D-manno-oct-2-ulosonate transferase (MNXR3620_i), EC 2.4.99.13
   H(+) + CMP + (KDO)2-lipid IVA <-> (KDO)-lipid IVA + CMP-3-deoxy-D-manno-octulosonate  (intracellular)
   Genes: Lbys_2116

3. CTP:3-deoxy-D-manno-octulosonate cytidylyltransferase (MNXR3174_i), EC 2.7.7.38
   H(+) + diphosphate(3-) + CMP-3-deoxy-D-manno-octulosonate <-> CTP(3-) + 3-deoxy-D-manno-octulosonate  (intracellular)
   Genes: Lbys_0068 or MetaCyc_GHFA_68_MONOMER

4. 3-Deoxy-D-manno-octulosonate-8-phosphate 8-phosphohydrolase (MNXR3175_i), EC 3.1.3.45
   phosphate + 3-deoxy-D-manno-octulosonate <-> 8-phosphonato-3-deoxy-D-manno-oct-2-ulosonate(3-) + H2O  (intracellular)
   Genes: Lbys_3433 or MetaCyc_GHFA_3485_MONOMER

5. phosphoenolpyruvate:D-arabinose-5-phosphate C-(1-carboxyvinyl)transferase (phosphate-hydrolysing, 2-carboxy-2-oxoethyl-forming) (MNXR3176_i), EC 2.5.1.55, 4.1.2.16
   D-arabinose 5-phosphate + H2O + phosphoenolpyruvate <-> 8-phosphonato-3-deoxy-D-manno-oct-2-ulosonate(3-) + phosphate  (intracellular)
   Genes: Lbys_2370 or MetaCyc_GHFA_2398_MONOMER

6. CMP-3-deoxy-D-manno-oct-2-ulosonate:lipid IVA 3-deoxy-D-manno-oct-2-ulosonate transferase (MNXR3619_i), EC 2.4.99.12
   H(+) + (KDO)-lipid IVA + CMP <-> lipid IVA(4-) + CMP-3-deoxy-D-manno-octulosonate  (intracellular)
   Genes: Lbys_2116

7. ATP:2,3,2',3'-tetrakis(3-hydroxytetradecanoyl)-D-glucosaminyl-beta-D-1,6-glucosaminyl-alpha-phosphate 4-O'-phosphotransferase (MNXR5010_i), EC 2.7.1.130
   H(+) + lipid IVA(4-) + ADP <-> lipid A disaccharide + ATP  (intracellular)
   Genes: Lbys_0735 or MetaCyc_GHFA_745_MONOMER

8. UDP-2,3-bis(3-hydroxytetradecanoyl)glucosamine:2,3-bis-(3-hydroxytetradecanoyl)-alpha-D-glucosaminyl-1-phosphate 2,3-bis(3-hydroxytetradecanoyl)-glucosaminyltransferase (MNXR55674_i), EC 2.4.1.182
   H(+) + lipid A disaccharide + UDP <-> UDP-2,3-bis(3-hydroxytetradecanoyl)-D-glucosamine(2-) + lipid X(2-)  (intracellular)
   Genes: Lbys_1745 or MetaCyc_GHFA_1766_MONOMER

9. UDP-2,3-bis[(3R)-3-hydroxymyristoyl]-alpha-D-glucosamine 2,3-bis[(3R)-3-hydroxymyristoyl]-beta-D-glucosaminyl 1-phosphate phosphohydrolase (MNXR5314_i), EC 3.6.1.54
   2 H(+) + lipid X(2-) + UMP(2-) <-> UDP-2,3-bis(3-hydroxytetradecanoyl)-D-glucosamine(2-) + H2O  (intracellular)
   Genes: Lbys_2996 or MetaCyc_GHFA_3044_MONOMER

10. (3R)-3-hydroxymyristoyl-[acyl-carrier protein]:UDP-3-O-[(3R)-3-hydroxymyristoyl]-alpha-D-glucosamine N-acetyltransferase (MNXR36061_i), EC 2.3.1.191
   UDP-2,3-bis(3-hydroxytetradecanoyl)-D-glucosamine(2-) + holo-[acyl-carrier protein] <-> (3R)-3-Hydroxytetradecanoyl-[acyl-carrier protein] + UDP-3-O-[(3R)-3-hydroxytetradecanoyl]-D-glucosamine(1-)  (intracellular)
   Genes: Lbys_1663

11. (R)-3-Hydroxytetradecanoly-[acyl-carrier-protein]:UDP-N-acetyl-glucosamine 3-O-(3-hydroxytetradecanoyl)transferase (MNXR36064_i), EC 2.3.1.129
   UDP-3-O-[(3R)-3-hydroxytetradecanoyl]-N-acetyl-alpha-D-glucosamine + holo-[acyl-carrier protein] <-> (3R)-3-Hydroxytetradecanoyl-[acyl-carrier protein] + UDP-N-acetyl-alpha-D-glucosamine(2-)  (intracellular)
   Genes: Lbys_1661

12. UDP-3-O-[(3R)-3-hydroxymyristoyl]-N-acetylglucosamine amidohydrolase (MNXR56025_i), EC 3.5.1.108
   H2O + UDP-3-O-[(3R)-3-hydroxytetradecanoyl]-N-acetyl-alpha-D-glucosamine <-> UDP-3-O-[(3R)-3-hydroxytetradecanoyl]-D-glucosamine(1-) + acetate  (intracellular)
   Genes: Lbys_1662 or MetaCyc_GHFA_1683_MONOMER

Genes: Lbys_0068, MetaCyc_GHFA_68_MONOMER, Lbys_3433, MetaCyc_GHFA_3485_MONOMER, Lbys_0735, MetaCyc_GHFA_745_MONOMER, Lbys_1745, MetaCyc_GHFA_1766_MONOMER, Lbys_1157, Lbys_2116, Lbys_2996, MetaCyc_GHFA_3044_MONOMER, Lbys_2370, MetaCyc_GHFA_2398_MONOMER, Lbys_1663, Lbys_1662, MetaCyc_GHFA_1683_MONOMER, Lbys_1661